AGORA2 Staphylococcus aureus M0250: genome-scale metabolic model of Staphylococcus aureus M0250 (version 2.01)
AGORA2 reconstructs the metabolism of human-associated microbes: drafts from KBase/ModelSEED refined with the DEMETER pipeline (Heinken et al. 2023, PMID 36658342).

The model has 1407 reactions, 1171 metabolites and 827 genes. Metabolites by compartment: cytosol 1005, extracellular space 166.

Subsystems (reactions, genes):
- Transport, extracellular: 190, 146
- Exchange/demand reaction: 183, 112
- Glycerophospholipid metabolism: 160, 22
- Fatty acid synthesis: 124, 11
- Cell wall biosynthesis: 74, 32
- Nucleotide interconversion: 67, 30
- Valine, leucine, and isoleucine metabolism: 33, 26
- Glycolysis/gluconeogenesis: 33, 33
- Ubiquinone and other terpenoid-quinone biosynthesis: 24, 12
- Arginine and proline metabolism: 24, 25
- Folate metabolism: 24, 18
- Pyrimidine synthesis: 23, 14
- Pyruvate metabolism: 22, 27
- Glycine, serine, alanine, and threonine metabolism: 22, 23
- Citric acid cycle: 21, 21
- Pentose phosphate pathway: 20, 19
- Methionine and cysteine metabolism: 19, 20
- Peptide metabolism: 18, 3
- Histidine metabolism: 17, 16
- Vitamin B2 metabolism: 14, 13
- Aminosugar metabolism: 13, 16
- Reactions with no subsystem: 13, 19
- Thiamine metabolism: 12, 9
- Vitamin B12 metabolism: 11, 3
- CoA synthesis: 11, 10
- Purine synthesis: 11, 12
- Phenylalanine metabolism: 11, 11
- Purine catabolism: 10, 9
- Heme synthesis: 10, 10
- Pyrimidine catabolism: 10, 4
- NAD metabolism: 10, 8
- Galactose metabolism: 9, 6
- Tryptophan metabolism: 9, 14
- Fatty acid oxidation: 9, 8
- Lysine metabolism: 8, 8
- Alanine and aspartate metabolism: 8, 8
- Terpenoid backbone biosynthesis: 8, 5
- Drug metabolism: 7, 4
- Glutamate metabolism: 7, 10
- Glyoxylate and dicarboxylate metabolism: 7, 9
- Glutathione metabolism: 6, 4
- Urea cycle: 6, 7
- Cholesterol metabolism: 6, 5
- Fructose and mannose metabolism: 6, 6
- Propanoate metabolism: 5, 7
- Butanoate metabolism: 5, 6
- Squalene and cholesterol synthesis: 5, 5
- Starch and sucrose metabolism: 5, 3
- Unassigned: 5, 4
- Beta-alanine metabolism: 4, 3
- Nucleotide salvage pathway: 4, 4
- Biotin metabolism: 4, 5
- Pentose and glucuronate interconversions: 3, 3
- Tetrahydrobiopterin metabolism: 3, 2
- Naphthalene degradation: 3, 1
- Inositol phosphate metabolism: 3, 1
- Tyrosine metabolism: 3, 4
- ROS detoxification: 3, 8
- Polycyclic aromatic hydrocarbon degradation: 2, 1
- Vitamin B6 metabolism: 2, 3
- Aminobenzoate degradation: 2, 2
- Methane metabolism: 2, 2
- Oxidative phosphorylation: 2, 5
- tRNA Charging: 2, 2
- Nitrogen metabolism: 2, 1
- Sulfur metabolism: 2, 4
- Benzoate degradation: 1, 1
- Miscellaneous: 1, 0
- Selenoamino acid metabolism: 1, 1
- Biosynthesis of siderophore group nonribosomal peptides: 1, 1
- Lipoate metabolism: 1, 2
- Others: 1, 1